One subsystem of Path2Models BMID000000142262, a genome-scale metabolic model of Dehalococcoides mccartyi DCMB5: 37 reactions and 32 genes.
The model assigns no subsystems; reactions are grouped by the KEGG pathway of their KEGG reaction, so a group may be only a fragment of its pathway. Arrows are two-way because the pipeline did not curate directions.

reaction | equation | compartment | EC | gene rule | PMID
ATP:UMP phosphotransferase | UDP + ADP <=> ATP + UMP(2-) | intracellular | 2.7.4.14, 2.7.4.22, 2.7.4.25, 2.7.4.4 | dcmb_389 | -
UMP:diphosphate phospho-alpha-D-ribosyltransferase | uracil + 5-phosphoribosyl diphosphate <=> diphosphate(3-) + UMP(2-) | intracellular | 2.4.2.9 | dcmb_1061 | -
Orotidine-5'-phosphate:diphosphate phospho-alpha-D-ribosyl-transferase | orotate + 5-phosphoribosyl diphosphate <=> diphosphate(3-) + orotidine 5'-phosphate(3-) | intracellular | 2.4.2.10 | dcmb_1057 | -
orotidine-5'-phosphate carboxy-lyase (UMP-forming) | H(+) + orotidine 5'-phosphate(3-) <=> CO(2) + UMP(2-) | intracellular | 4.1.1.23 | dcmb_12 | -
Uridine 5'-monophosphate phosphohydrolase | H2O + UMP(2-) <=> uridine + phosphate | intracellular | 3.1.3.1, 3.1.3.2, 3.1.3.25, 3.1.3.31, 3.1.3.5, 3.1.4.16 | dcmb_766 | -
Uridine triphosphate pyrophosphohydrolase | H(+) + diphosphate(3-) + UMP(2-) <=> UTP (3-) + H2O | intracellular | 3.1.3.31, 3.1.4.1, 3.6.1.19, 3.6.1.23, 3.6.1.8, 3.6.1.9 | dcmb_1088 | -
UTP:RNA uridylyltransferase | diphosphate(3-) + A 3'-phosphopolynucleotide <=> UTP (3-) + A 3'-phosphopolynucleotide | intracellular | 2.7.7.48, 2.7.7.52, 2.7.7.6 | dcmb_512 or dcmb_611 or dcmb_612 | -
polyribonucleotide:phosphate uridylyltransferase | UDP + A 3'-phosphopolynucleotide <=> A 3'-phosphopolynucleotide + phosphate | intracellular | 2.7.7.8 | dcmb_905 | -
CTP:RNA cytidylyltransferase (DNA-directed) | A 3'-phosphopolynucleotide + CTP(3-) <=> diphosphate(3-) + A 3'-phosphopolynucleotide | intracellular | 2.7.7.48, 2.7.7.6 | dcmb_512 or dcmb_611 or dcmb_612 | -
polyribonucleotide:phosphate cytidylyltransferase | CDP + A 3'-phosphopolynucleotide <=> A 3'-phosphopolynucleotide + phosphate | intracellular | 2.7.7.8 | dcmb_905 | -
Deoxycytidine triphosphate:DNA deoxynucleotidyltransferase (DNA-directed) | diphosphate(3-) + DNA <=> dCTP(3-) + DNA | intracellular | 2.7.7.7 | dcmb_1089 or dcmb_1249 or dcmb_1321 or dcmb_46 or dcmb_544 or dcmb_592 | -
ATP:dCDP phosphotransferase | H(+) + ATP + dCDP <=> dCTP(3-) + ADP | intracellular | 2.7.4.6 | dcmb_406 | -
deoxythymidine triphosphate:DNA deoxynucleotidyltransferase (DNA-directed) | diphosphate(3-) + DNA <=> dTTP(3-) + DNA | intracellular | 2.7.7.7 | dcmb_1089 or dcmb_1249 or dcmb_1321 or dcmb_46 or dcmb_544 or dcmb_592 | -
ATP:dTDP phosphotransferase | H(+) + dTDP + ATP <=> dTTP(3-) + ADP | intracellular | 2.7.4.6 | dcmb_406 | -
dUTP nucleotidohydrolase | H2O + dUTP(3-) <=> H(+) + diphosphate(3-) + dUMP | intracellular | 3.6.1.19, 3.6.1.23 | dcmb_427 or dcmb_1088 | -
5,10-methylenetetrahydrofolate,NADPH:dUMP C-methyltransferase | H(+) + (6R)-5,10-methylenetetrahydrofolate + dUMP + NADPH <=> dTMP + NADP(+) + (6S)-5,6,7,8-tetrahydrofolate | intracellular | 2.1.1.148 | dcmb_1343 | -
5,10-Methylenetetrahydrofolate:dUMP C-methyltransferase | (6R)-5,10-methylenetetrahydrofolate + dUMP <=> dTMP + dihydrofolate(2-) | intracellular | 2.1.1.45 | dcmb_786 | -
ATP:dTMP phosphotransferase | dTDP + ADP <=> dTMP + ATP | intracellular | 2.7.4.12, 2.7.4.9 | dcmb_747 | -
Thymidylate 5'-phosphohydrolase | H2O + dTMP <=> thymidine + phosphate | intracellular | 3.1.3.35, 3.1.3.5 | dcmb_766 | -
NADPH:oxidized-thioredoxin oxidoreductase | H(+) + thioredoxin disulfide + NADPH <=> thioredoxin + NADP(+) | intracellular | 1.6.4.5, 1.8.1.9 | dcmb_551 | -
2'-Deoxyuridine 5'-diphosphate:oxidized-thioredoxin 2'-oxidoreductase | thioredoxin + UDP <=> thioredoxin disulfide + H2O + dUDP | intracellular | 1.17.4.1 | dcmb_249 or dcmb_358 or dcmb_629 | -
ATP:dUDP phosphotransferase | H(+) + ATP + dUDP <=> dUTP(3-) + ADP | intracellular | 2.7.4.6 | dcmb_406 | -
ATP:dUMP phosphotransferase | dUDP + ADP <=> dUMP + ATP | intracellular | 2.7.4.14, 2.7.4.22, 2.7.4.25, 2.7.4.4, 2.7.4.9, 2.7.4.- | dcmb_747 | -
dCMP aminohydrolase | H(+) + H2O + dCMP(2-) <=> NH4(+) + dUMP | intracellular | 3.5.4.12, 3.5.4.14 | dcmb_425 | -
UTP:ammonia ligase (ADP-forming) | 2 H(+) + CTP(3-) + ADP + phosphate <=> UTP (3-) + NH4(+) + ATP | intracellular | 6.3.4.2 | dcmb_1268 | -
ATP:UDP phosphotransferase | H(+) + UDP + ATP <=> UTP (3-) + ADP | intracellular | 2.7.4.6 | dcmb_406 | -
UTP:L-glutamine amido-ligase (ADP-forming) | 2 H(+) + CTP(3-) + ADP + L-glutamate + phosphate <=> UTP (3-) + H2O + ATP + L-glutamine zwitterion | intracellular | 6.3.4.2 | dcmb_1268 | -
hydrogen-carbonate:L-glutamine amido-ligase (ADP-forming, carbamate-phosphorylating) | H2O + 2 ATP + L-glutamine zwitterion + bicarbonate <=> 2 H(+) + carbamoyl phosphate(2-) + 2 ADP + L-glutamate + phosphate | intracellular | 6.3.5.5 | dcmb_1064 or dcmb_1065 | -
carbamoyl-phosphate:L-aspartate carbamoyltransferase | H(+) + N-carbamoyl-L-aspartate(2-) + phosphate <=> carbamoyl phosphate(2-) + L-aspartate(1-) | intracellular | 2.1.3.2 | dcmb_1062 | -
2'-Deoxycytidine diphosphate:oxidized-thioredoxin 2'-oxidoreductase | thioredoxin + CDP <=> thioredoxin disulfide + H2O + dCDP | intracellular | 1.17.4.1 | dcmb_249 or dcmb_358 or dcmb_629 | -
(S)-dihydroorotate:fumarate oxidoreductase | orotate + succinate(2-) <=> (S)-dihydroorotate + fumarate(2-) | intracellular | 1.3.98.1 | dcmb_1231 | -
(S)-dihydroorotate amidohydrolase | H2O + (S)-dihydroorotate <=> H(+) + N-carbamoyl-L-aspartate(2-) | intracellular | 3.5.2.3 | dcmb_1063 | -
(S)-dihydroorotate:quinone oxidoreductase | orotate + a quinol <=> a quinone + (S)-dihydroorotate | intracellular | 1.3.5.2 | dcmb_1231 | -
(S)-dihydroorotate:NAD+ oxidoreductase | H(+) + NADH(2-) + orotate <=> (S)-dihydroorotate + NAD(+) | intracellular | 1.3.1.14, 1.3.3.2, 1.3.99.11 | dcmb_1231 | -
ATP:CDP phosphotransferase | H(+) + CDP + ATP <=> CTP(3-) + ADP | intracellular | 2.7.4.3, 2.7.4.6 | dcmb_406 | -
Cytidine-5'-monophosphate phosphohydrolase | H2O + CMP <=> cytidine + phosphate | intracellular | 3.1.3.1, 3.1.3.2, 3.1.3.5 | dcmb_766 | -
2'-Deoxycytidine 5'-monophosphate phosphohydrolase | H2O + dCMP(2-) <=> 2'-deoxycytidine + phosphate | intracellular | 3.1.3.-, 3.1.3.5 | dcmb_766 | -

Genes: dcmb_249, dcmb_358, dcmb_629, dcmb_389, dcmb_1343, dcmb_1064, dcmb_1065, dcmb_1062, dcmb_1063, dcmb_1231, dcmb_1057, dcmb_905, dcmb_512, dcmb_611, dcmb_612, dcmb_406, dcmb_1268, dcmb_1061, dcmb_766, dcmb_551, dcmb_1089, dcmb_1249, dcmb_1321, dcmb_46, dcmb_544, dcmb_592, dcmb_425, dcmb_427, dcmb_1088, dcmb_747, dcmb_786, dcmb_12

Subsystem: Pyrimidine metabolism